EMBL GEMs Sutterella wadsworthensis 2 1 59BFAA: Reactions with no subsystem
Organism: Sutterella wadsworthensis 2 1 59BFAA
7 reactions and 5 genes.

- H+ + NADPH + Flavodoxin (oxidized) - obsolete => NADP+ + Flavodoxin (reduced) - obsolete in the cytosol. Flavodoxin reductase (NADPH) (EC 1.19.1.1, 1.19.1.), encoded by (WP_005433132.1 and WP_005434750.1) or (WP_005433132.1 and WP_005436453.1).
- H+ + NADH + 2 NADP+ + Ferredoxin (reduced form 4:2) => NAD+ + 2 NADPH + Ferredoxin (oxidized form 4:2) in the cytosol. Ferredoxin : nadp reductase, encoded by WP_005434215.1.
- 2-Hydroxyhepta-2-4-dienedioate <=> 2-Oxohept-3-ene-1,7-dioate in the cytosol. 2-hydroxyhepta-2,4-diene-1,7-dioate isomerase, no gene assigned.
- (S)-2-Acetolactate + H+ + NADPH => (R)-2,3-Dihydroxy-3-methylbutanoate + NADP+ in the cytosol. Acetohydroxy acid isomeroreductase (EC 1.1.1.86), no gene assigned.
- Nicotinate D-ribonucleotide + Diphosphate <=> H+ + Nicotinate + 5-Phospho-alpha-D-ribose 1-diphosphate in the cytosol. Nicotinate phosphoribosyltransferase, no gene assigned.
- 3-Phospho-D-glycerate <=> D-Glycerate 2-phosphate in the cytosol. Phosphoglycerate mutase (EC 5.4.2.12), encoded by WP_005435316.1.
- 0.000215957 10-Formyltetrahydrofolate + 0.497466 L-Alanine + 0.000215957 S-Adenosyl-L-methionine + 0.286451 L-Arginine + 0.233442 L-Asparagine + 0.233442 L-Aspartate + 52.4155 ATP + 0.00504062 Calcium + 0.00504062 Chloride + 0.000557809 CoA + 9.68419e-05 Co2+ + 0.129292 CTP + 0.000686609 Cu2+ + 0.0886878 L-Cysteine + 0.0253397 DATP + 0.0261638 DCTP + 0.0261638 DGTP + 0.0253397 DTTP + 0.000215957 FAD + 0.00650293 Fe2+ + 0.00756142 Fe3+ + 0.254849 L-Glutamine + 0.254849 L-Glutamate + 0.59329 Glycine + 0.208303 GTP + 47.0666 H2O + 0.0917461 L-Histidine + 0.281354 L-Isoleucine + 0.189029 Potassium + 0.436303 L-Leucine + 0.332324 L-Lysine + 0.148832 L-Methionine + 0.00840103 Magnesium + 0.000215957 5,10-Methylenetetrahydrofolate + 0.000669178 Mn2+ + 9.68419e-05 Menaquinol 8 + 0.00177318 NAD+ + 0.000432883 NADP+ + 0.179414 L-Phenylalanine + 0.214074 L-Proline + 0.000215957 Pyridoxal 5'-phosphate + 0.000215957 Riboflavin + 0.208977 L-Serine + 0.004201 Sulfate + 0.000215957 5,6,7,8-Tetrahydrofolate + 0.000215957 Thiamine diphosphate + 0.245675 L-Threonine + 0.0550478 L-Tryptophan + 0.133541 L-Tyrosine + 0.0968419 Undecaprenyl-diphospho-N-acetylmuramoyl-(N-acetylglucosamine)-L-ala-D-glu-meso-2,6-diaminopimeloyl-D-ala-D-ala + 0.139553 UTP + 0.409798 L-Valine + 0.000330231 Zinc => 52.2462 ADP + 52.2462 H+ + 52.242 Phosphate + 0.749462 Diphosphate in the cytosol. Biomass reaction, no gene assigned.